Cardiolipin Biosynthesis CL(13:0/a-15:0/16:0/a-21:0) (SMP0270845)

Organism: Mus musculus
Category: Metabolite Pathway / Metabolic

Summary:
Cardiolipin (CL) is an important component of the inner mitochondrial membrane where it constitutes about 20% of the total lipid composition. It is essential for the optimal function of numerous enzymes that are involved in mitochondrial energy metabolism (Wikipedia). Cardiolipin biosynthesis occurs mainly in the mitochondria, but there also exists an alternative synthesis route for CDP-diacylglycerol that takes place in the endoplasmic reticulum. This second route may supplement this pathway. All membrane-localized enzymes are coloured dark green in the image. First, dihydroxyacetone phosphate (or glycerone phosphate) from glycolysis is used by the cytosolic enzyme glycerol-3-phosphate dehydrogenase [NAD(+)] to synthesize sn-glycerol 3-phosphate. Second, the mitochondrial outer membrane enzyme glycerol-3-phosphate acyltransferase esterifies an acyl-group to the sn-1 position of sn-glycerol 3-phosphate to form 1-acyl-sn-glycerol 3-phosphate (lysophosphatidic acid or LPA). Third, the enzyme 1-acyl-sn-glycerol-3-phosphate acyltransferase converts LPA into phosphatidic acid (PA or 1,2-diacyl-sn-glycerol 3-phosphate) by esterifying an acyl-group to the sn-2 position of the glycerol backbone. PA is then transferred to the inner mitochondrial membrane to continue cardiolipin synthesis. Fourth, magnesium-dependent phosphatidate cytidylyltransferase catalyzes the conversion of PA into CDP-diacylglycerol. Fifth, CDP-diacylglycerol--glycerol-3-phosphate 3-phosphatidyltransferase synthesizes phosphatidylglycerophosphate (PGP). Sixth, phosphatidylglycerophosphatase and protein-tyrosine phosphatase dephosphorylates PGP to form phosphatidylglycerol (PG). Last, cardiolipin synthase catalyzes the synthesis of cardiolipin by transferring a phosphatidyl group from a second CDP-diacylglycerol to PG. It requires a divalent metal cation cofactor.

Reactions among these elements:
1. Dihydroxyacetone phosphate + NADH => Glycerol 3-phosphate + NAD; catalysed by Glycerol-3-phosphate dehydrogenase [NAD(+)], cytoplasmic (Gpd1)

Proteins:
Glycerol-3-phosphate dehydrogenase [NAD(+)], cytoplasmic (Gpd1, P13707); Glycerol-3-phosphate dehydrogenase [NAD(+)], cytoplasmic (Gpd1, Q5DTS5); 1-Acyl-sn-glycerol-3-phosphate acyltransferase epsilon (Agpat5, Q9D1E8); 1-acyl-sn-glycerol-3-phosphate acyltransferase epsilon (Agpat5, Q8CGN6); Phosphatidate cytidylyltransferase 2 (Cds2, Q99L43); Phosphatidate cytidylyltransferase 2 (Cds2, Q6NSU1); CDP-diacylglycerol--glycerol-3-phosphate 3-phosphatidyltransferase, mitochondrial (Pgs1, Q8BHF7); CDP-diacylglycerol--glycerol-3-phosphate 3-phosphatidyltransferase, mitochondrial (Pgs1, Q8R4R7); Phosphatidylglycerophosphatase and protein-tyrosine phosphatase 1 (Ptpmt1, Q66GT5); Phosphatidylglycerophosphatase and protein-tyrosine phosphatase 1 (Ptpmt1, Q9D622); Glycerol-3-phosphate acyltransferase; Cardiolipin synthase

Genes in the diagram:
Gpam, Crls1

Metabolites:
Anteisopentadecanoyl-CoA; Coenzyme A; Cytidine monophosphate; Cytidine triphosphate; Dihydroxyacetone phosphate; Glycerol 3-phosphate; Hydrogen Ion; NAD; NADH; PG(16:0/16:0); Phosphate; Pyrophosphate; Tridecanoyl-CoA; Water

References:
PMID 3027100, PMID 3755721, PMID 3015943, PMID 1721057, PMID 16682971, PMID 16141072